A KEGG organism pathway
Organism: Limosilactobacillus reuteri subsp. reuteri DSM 20016 (Prokaryotes > Bacteria > Bacilli > Limosilactobacillus)
Derived from the reference map by orthology, which does not show that the pathway is active here.

Reactions
* Nicotinate D-ribonucleotide <=> Deamino-NAD+. ATP + Nicotinate D-ribonucleotide <=> Diphosphate + Deamino-NAD+ (R03005, EC 2.7.7.18). Catalysed by nicotinate-nucleotide adenylyltransferase: Lreu_1235.
* Deamino-NAD+ => NAD+. ATP + Deamino-NAD+ + Ammonia <=> AMP + Diphosphate + NAD+ (R00189, EC 6.3.1.5). Catalysed by NAD+ synthase: Lreu_0285.
* Succinate semialdehyde => Succinate. Succinate semialdehyde + NAD+ + H2O <=> Succinate + NADH + H+ (R00713, EC 1.2.1.16). Catalysed by succinate-semialdehyde dehydrogenase / glutarate-semialdehyde dehydrogenase: Lreu_0034.
* Succinate semialdehyde => Succinate. Succinate semialdehyde + NADP+ + H2O <=> Succinate + NADPH + H+ (R00714, EC 1.2.1.16, 1.2.1.79). Catalysed by succinate-semialdehyde dehydrogenase / glutarate-semialdehyde dehydrogenase: Lreu_0034.
* Nicotinate D-ribonucleotide <=> Nicotinate. Nicotinate D-ribonucleotide + Diphosphate + ADP + Orthophosphate <=> Nicotinate + 5-Phospho-alpha-D-ribose 1-diphosphate + ATP + H2O + H+ (R01724, EC 6.3.4.21). Catalysed by nicotinate phosphoribosyltransferase: Lreu_0155, Lreu_0284.
* Nicotinate D-ribonucleotide => Nicotinate D-ribonucleoside. Nicotinate D-ribonucleotide + H2O <=> Nicotinate D-ribonucleoside + Orthophosphate (R03346, EC 3.1.3.5). Catalysed by 5'-nucleotidase: Lreu_1029.
* Nicotinate D-ribonucleoside <=> Nicotinate. Nicotinate D-ribonucleoside + Orthophosphate <=> Nicotinate + alpha-D-Ribose 1-phosphate + H+ (R02295, EC 2.4.2.1). Catalysed by purine-nucleoside phosphorylase: Lreu_0114.
* Nicotinamide D-ribonucleotide <=> NAD+. ATP + Nicotinamide D-ribonucleotide <=> Diphosphate + NAD+ (R00137, EC 2.7.7.18). Catalysed by nicotinate-nucleotide adenylyltransferase: Lreu_1235.
* NAD+ => NADP+. ATP + NAD+ <=> ADP + NADP+ (R00104, EC 2.7.1.23). Catalysed by NAD+ kinase: Lreu_0573.
* NAD+ => Nicotinamide. NAD+ + Histone N6-acetyl-L-lysine + H2O <=> Nicotinamide + Histone-L-lysine + O-Acetyl-ADP-ribose + H+ (R10633, EC 2.3.1.286). Catalysed by NAD-dependent protein deacetylase/lipoamidase: Lreu_0208.
* NAD+ => Nicotinamide. NAD+ + Protein N6-acetyl-L-lysine + H2O <=> Nicotinamide + Protein lysine + O-Acetyl-ADP-ribose + H+ (R10634, EC 2.3.1.286). Catalysed by NAD-dependent protein deacetylase/lipoamidase: Lreu_0208.
* Nicotinamide D-ribonucleotide => Nicotinamide-beta-riboside. Nicotinamide D-ribonucleotide + H2O <=> Nicotinamide-beta-riboside + Orthophosphate (R02323, EC 3.1.3.5). Catalysed by 5'-nucleotidase: Lreu_1029.
* Nicotinamide-beta-riboside <=> Nicotinamide. Nicotinamide-beta-riboside + Orthophosphate <=> Nicotinamide + alpha-D-Ribose 1-phosphate (R02294, EC 2.4.2.1). Catalysed by purine-nucleoside phosphorylase: Lreu_0114.

This pathway is Nicotinate and nicotinamide metabolism - Limosilactobacillus reuteri subsp. reuteri DSM 20016.
KEGG pathway lre00760
Class: Metabolism > Metabolism of cofactors and vitamins
